Model Exported from COBRA Toolbox (anvasquezre/cobrapy_pipeline): Membrane Lipid Metabolism
Organism: an organism or community that the file does not name
3 reactions.
The model file names no subsystems; reactions are grouped by the subsystem or pathway that their identifiers have in BiGG, VMH, KEGG or MetaCyc, so a group may be only a fragment of its pathway.

1. Acetyl-CoA C-acetyltransferase, EC 2.3.1.9
   2 Acetyl-CoA ⇌ Acetoacetyl-CoA + CoA  (cytoplasm)

2. 3-hydroxyacyl-CoA dehydrogenase, EC 1.1.1.211
   (S)-3-Hydroxybutanoyl-CoA + NAD+ ⇌ Acetoacetyl-CoA + H+ + NADH  (cytoplasm)

3. 3-hydroxyacyl-CoA dehydratase (3-hydroxybutanoyl-CoA), EC 4.2.1.150
   (S)-3-Hydroxybutanoyl-CoA ⇌ Crotonyl-CoA + H2O  (cytoplasm)